Xylan Metabolism in an organism or community that the file does not name
Subsystem of lane122s000538_bin.1.p (franciscozorrilla/soil_auxo), a genome-scale metabolic model of an organism or community that the file does not name. It holds 4 reactions and 1 gene.
The model file names no subsystems; reactions are grouped by the subsystem or pathway that their identifiers have in BiGG, VMH, KEGG or MetaCyc, so a group may be only a fragment of its pathway.

reaction | equation | compartment | EC | gene rule | PMID
Alpha-glucuronidase, de-branching xylan | H2O + Xylan (4 backbone units, 1 glcur side chain) <-> D-Glucuronate + Xylotetraose | cytosol | - | - | -
Exo-xylosidase | 3 H2O + Xylotetraose <-> 4 D-Xylose | cytosol | - | NODE_4_length_420263_cov_110_435583_237 | -
Exo-xylosidase | 2 H2O + Xylotriose <-> 3 D-Xylose | cytosol | - | NODE_4_length_420263_cov_110_435583_237 | -
Exo-xylosidase | H2O + Xylobiose <-> 2 D-Xylose | cytosol | - | NODE_4_length_420263_cov_110_435583_237 | -